Glycolysis / Gluconeogenesis in an organism or community that the file does not name
Subsystem of SRR9206367.asm1 (Gibbons-Lab/2021_microbiome_course_data), a genome-scale metabolic model of an organism or community that the file does not name. It holds 29 reactions and 36 genes.
The model file names no subsystems; reactions are grouped by the subsystem or pathway that their identifiers have in BiGG, VMH, KEGG or MetaCyc, so a group may be only a fragment of its pathway.

1. Alcohol dehydrogenase (ethanol, NADP) (ALCD2y), EC 1.1.1.1, 1.1.1.184, 1.1.1.2, 1.1.1.21, 1.1.1.71
   Ethanol + NADP+ <=> Acetaldehyde + H+ + NADPH  (cytosol)
   Genes: k141_1_136

2. Enolase (ENO), EC 4.2.1.11
   D-Glycerate 2-phosphate <=> H2O + Phosphoenolpyruvate  (cytosol)
   Genes: k141_43_301

3. Pyruvate kinase (PYK), EC 2.7.1.40
   ADP + H+ + Phosphoenolpyruvate => ATP + Pyruvate  (cytosol)
   Genes: k141_10_57 or k141_11_54

4. L-lactate dehydrogenase (LDH_L), EC 1.1.1.27
   L-Lactate + NAD+ <=> H+ + NADH + Pyruvate  (cytosol)
   Genes: k141_43_322

5. Pyruvate dehydrogenase (PDH), EC 1.2.1.51, 1.2.4.1, 1.8.1.4, 2.3.1.12
   CoA + NAD+ + Pyruvate => Acetyl-CoA + CO2 + NADH  (cytosol)
   Genes: k141_23_171 or k141_25_129

6. Pyruvate-ferredoxin oxidoreductase (POR_syn), EC 1.2.7.1, 1.2.7.11
   CoA + 2 Oxidized ferredoxin + Pyruvate => Acetyl-CoA + CO2 + 2 Reduced ferredoxin + H+  (cytosol)
   Genes: k141_10_28 or (k141_10_28 and k141_23_153 and k141_23_154 and k141_23_155)

7. Phosphoenolpyruvate synthase (PPS), EC 2.7.9.2
   ATP + H2O + Pyruvate => AMP + 2 H+ + Phosphoenolpyruvate + Phosphate  (cytosol)
   Genes: k141_42_62

8. Glucose-1-phosphatase (G1PP), EC 3.1.3.10
   D-Glucose 1-phosphate + H2O => D-Glucose + Phosphate  (cytosol)
   Genes: k141_27_20

9. Aldose 1-epimerase (glucose) (GALM1)
   D-Glucose (glc__bD_c) <=> D-Glucose (glc__D_c)  (cytosol)
   Genes: k141_32_22

10. Hexokinase (D-glucose:ATP) (HEX1), EC 2.7.1.1, 2.7.1.2
   ATP + D-Glucose => ADP + D-Glucose 6-phosphate + H+  (cytosol)
   Genes: k141_25_3 or k141_43_38

11. Glucose-6-phosphate phosphatase (G6PP), EC 3.1.3.58, 3.1.3.9
   D-Glucose 6-phosphate + H2O => D-Glucose + Phosphate  (cytosol)
   Genes: k141_27_20

12. Glucose-6-phosphate isomerase (PGI), EC 5.3.1.9
   D-Glucose 6-phosphate <=> D-Fructose 6-phosphate  (cytosol)
   Genes: k141_1_2

13. Fructose 6-phosphate aldolase (F6PA), EC 4.1.2
   D-Fructose 6-phosphate <=> Dihydroxyacetone + Glyceraldehyde 3-phosphate  (cytosol)
   Genes: k141_34_2

14. Fructose-bisphosphate aldolase (FBA), EC 4.1.2.13
   D-Fructose 1,6-bisphosphate <=> Dihydroxyacetone phosphate + Glyceraldehyde 3-phosphate  (cytosol)
   Genes: k141_23_117 or k141_43_213

15. Triose-phosphate isomerase (TPI), EC 5.3.1.1
   Dihydroxyacetone phosphate <=> Glyceraldehyde 3-phosphate  (cytosol)
   Genes: k141_35_395 or k141_35_78

16. Glyceraldehyde-3-phosphate dehydrogenase (GAPD), EC 1.2.1.12, 1.2.1.59
   Glyceraldehyde 3-phosphate + NAD+ + Phosphate <=> 3-Phospho-D-glyceroyl phosphate + H+ + NADH  (cytosol)
   Genes: k141_43_414

17. Phosphoglycerate kinase (PGK), EC 2.7.2.3
   3-Phospho-D-glycerate + ATP <=> 3-Phospho-D-glyceroyl phosphate + ADP  (cytosol)
   Genes: k141_35_78

18. Glucose 6 phosphate isomerase (G6PI3), EC 5.3.1.9
   Beta D glucose 6 phosphate <=> D-Fructose 6-phosphate  (cytosol)
   Genes: k141_1_2

19. Phosphofructokinase (PFK), EC 2.7.1.11
   ATP + D-Fructose 6-phosphate => ADP + D-Fructose 1,6-bisphosphate + H+  (cytosol)
   Genes: k141_1_105 or k141_27_144 or (k141_1_105 and k141_27_144)

20. Fructose-bisphosphatase (FBP), EC 3.1.3.11
   D-Fructose 1,6-bisphosphate + H2O => D-Fructose 6-phosphate + Phosphate  (cytosol)
   Genes: k141_10_34

21. Glucose-6-phosphateisomerase,glycosome (PGI1c)
   Alpha-D-glucose 6 phosphate <=> D-Fructose 6-phosphate  (cytosol)
   Genes: k141_1_2

22. Phosphofructokinase (ppi-dependent (PFK_ppi), EC 2.7.1.90
   D-Fructose 1,6-bisphosphate + H+ + Phosphate => D-Fructose 6-phosphate + Diphosphate  (cytosol)
   Genes: k141_27_144

23. Glucose-1-phosphatase (G1PPpp), EC 3.1.3.10
   D-Glucose 1-phosphate + H2O => D-Glucose + Phosphate  (periplasm)
   Genes: k141_44_29

24. Glycine-cleavage complex (GCCc), EC 1.8.1.4
   Dihydrolipolprotein H2S2X + NAD+ => H+ + Lipoylprotein S2X + NADH  (cytosol)
   Genes: k141_23_171 or k141_25_129 or (k141_23_171 and k141_25_129) or (k141_23_171 and k141_43_262 and k141_43_323)

25. Phosphoenolpyruvate carboxykinase (GTP) (PEPCK_re), EC 4.1.1.32
   GTP + Oxaloacetate => CO2 + GDP + Phosphoenolpyruvate  (cytosol)
   Genes: k141_43_74

26. Phosphoglucomutase (PGCM), EC 5.4.2.2, 5.4.2.5
   D-Glucose 1-phosphate <=> Alpha-D-glucose 6 phosphate  (cytosol)
   Genes: k141_23_187

27. Phosphoglycerate mutase (PGM), EC 5.4.2.1, 5.4.2.11, 5.4.2.12
   D-Glycerate 2-phosphate <=> 3-Phospho-D-glycerate  (cytosol)
   Genes: k141_23_115 or k141_27_61

28. 1,4-alpha-glucan branching enzyme (glycogen -> bglycogen) (GLBRAN2), EC 2.4.1.18
   Glycogen C6H10O5 => Branching glycogen  (cytosol)
   Genes: k141_25_154 or k141_27_245

29. Glycogen debranching enzyme (bglycogen -> glycogen) (GLDBRAN2), EC 2.4.1.18
   Branching glycogen => Glycogen C6H10O5  (cytosol)
   Genes: k141_35_423